A KEGG organism pathway
Organism: Marinobacter sp. RI1 (Prokaryotes > Bacteria > other Gammaproteobacteria > Marinobacter)
Derived from the reference map by orthology, which does not show that the pathway is active here.
Only part of this genome's gene assignments is listed here.

[Interactions and regulation (reference wiring, genes placed by orthology)]
cheR activates and inhibits MspRI1_07650 [mcp] by methylation.
The complex of fliN + fliM + fliG acts indirectly on the complex of MspRI1_27490 [motA] + MspRI1_02370 [motB].

[Genes]
cheR (MspRI1_21370): chemotaxis protein methyltransferase CheR [K00575; EC 2.1.1.80]
fliG (MspRI1_27750): flagellar motor switch protein FliG [K02410]
fliM (MspRI1_27660): flagellar motor switch protein FliM [K02416]
fliN (MspRI1_27650): flagellar motor switch protein FliN [K02417]
MspRI1_27490: flagellar motor protein [K02556]
MspRI1_02370: flagellar motor protein MotB [K02557]
MspRI1_07650: hypothetical protein [K03406]

This pathway is Bacterial chemotaxis - Marinobacter sp. RI1.
KEGG pathway mrx02030
Class: Cellular Processes > Cell motility
